Histidine metabolism in an organism or community that the file does not name
Subsystem of Model Exported from COBRA Toolbox (emilpaulitz/PCM), a genome-scale metabolic model of an organism or community that the file does not name. It holds 13 reactions and 9 genes.

1. 1-(5-phospho-D-ribosyl)-ATP:diphosphate phospho-alpha-D-ribosyl-transferase, EC 2.4.2.17
   Diphosphate, Pyrophosphate + 1-(5-Phospho-D-ribosyl)-ATP <-> Adenosine 5-triphosphate + 6 H+, proton + 5-Phosphoribosyl 1-pyrophosphate  (chloroplast)
   Genes: LOC112295591

2. L-histidinol:NAD+ oxidoreductase, EC 1.1.1.23
   Nicotinamide adenine dinucleotide + L-histidinol <-> Nicotinamide adenine dinucleotide - reduced + H+, proton + L-histidinal  (chloroplast)
   Genes: LOC112277420

3. 5-Amino-2-oxopentanoate:2-oxoglutarate aminotransferase, EC 2.6.1.9
   alpha-Ketoglutarate, 2-Oxoglutarate + H+, proton + L-Histidinol phosphate <-> Glutamate + 3-(Imidazol-4-yl)-2-oxopropyl phosphate  (chloroplast)

4. L-histidinal:NAD+ oxidoreductase, EC 1.1.1.23
   H2O, water + Nicotinamide adenine dinucleotide + L-histidinal -> Nicotinamide adenine dinucleotide - reduced + H+, proton + L-Histidine  (chloroplast)
   Genes: LOC112277420

5. S-adenosyl-L-methionine:L-histidine N-methyltransferase, EC 2.1.1.-
   S-Adenosylmethionine + L-Histidine -> Adenosylhomocysteine + H+, proton + N(pi)-Methyl-L-histidine  (chloroplast)
   Genes: lcl_NC_037256.1_prot_XP_024373873.1_1046
   Note: Imported from aragem model, gpr from Uniprot

6. L-histidine carboxy-lyase (histamine-forming), EC 4.1.1.22
   L-Histidine -> CO2, carbon dioxide + Histamine  (chloroplast)
   Genes: Potri.002G069800 or Potri.005G190500
   Note: Evidence and GPR from Uniprot or BRENDA

7. L-histidinol-phosphate phosphohydrolase, EC 3.1.3.15
   H2O, water + L-Histidinol phosphate -> Orthophosphate + 2 H+, proton + L-histidinol  (chloroplast)

8. D-erythro-1-(Imidazol-4-yl)glycerol 3-phosphate hydro-lyase, EC 4.2.1.19
   D-erythro-1-(Imidazol-4-yl)glycerol 3-phosphate -> H2O, water + 3-(Imidazol-4-yl)-2-oxopropyl phosphate  (chloroplast)
   Genes: LOC112290785 or lcl_NC_037265.1_prot_XP_024393232.1_1368

9. Phosphoribosyl-ATP pyrophosphohydrolase, EC 3.6.1.31
   H2O, water + 1-(5-Phospho-D-ribosyl)-ATP -> Diphosphate, Pyrophosphate + 3 H+, proton + Phosphoribosyl-AMP  (chloroplast)

10. 1-(5-phospho-D-ribosyl)-AMP 1,6-hydrolase, EC 3.5.4.19
   H2O, water + Phosphoribosyl-AMP -> 5-(5-Phospho-D-ribosylaminoformimino)-1-(5-phosphoribosyl)-imidazole-4-carboxamide  (chloroplast)

11. N-(5'-phospho-D-ribosylformimino)-5-amino-1- (5''-phospho-D-ribosyl)-4-imidazolecarboxamide ketol-isomerase;, EC 5.3.1.16
   5-(5-Phospho-D-ribosylaminoformimino)-1-(5-phosphoribosyl)-imidazole-4-carboxamide -> N-(5'-Phospho-D-1'-ribulosylformimino)-5-amino-1-(5''-phospho-D-ribosyl)-4-imidazolecarboxamide  (chloroplast)
   Genes: LOC112289245

12. 5-[(5-phospho-1-deoxy-D-ribulos-1-ylamino)methylideneamino]-1-(5-phospho-beta-D-ribosyl)imidazole-4-carboxamide D-erythro-1-(imidazol-4-yl)glycerol 3-phosphate-lyase (L-glutamine-hydrolysing; 5-amino-1-(5-phospho-beta-D-ribosyl)imidazole-4-carboxamide-forming), EC 4.3.2.10
   Glutamine + N-(5'-Phospho-D-1'-ribulosylformimino)-5-amino-1-(5''-phospho-D-ribosyl)-4-imidazolecarboxamide -> Glutamate + 3 H+, proton + D-erythro-1-(Imidazol-4-yl)glycerol 3-phosphate + 5-amino-1-(5-phospho-D-ribosyl)imidazole-4-carboxamide  (chloroplast)

13. imidazole acetaldehyde:NAD+ oxidoreductase, EC 1.2.1.3
   H2O, water + Nicotinamide adenine dinucleotide + Imidazole-4-acetaldehyde -> Nicotinamide adenine dinucleotide - reduced + H+, proton + Imidazole-4-acetate  (chloroplast)
   Genes: LOC112295892
   Note: Imported from aragem model, gpr from Uniprot

Genes: LOC112295591, LOC112277420, LOC112290785, lcl_NC_037265.1_prot_XP_024393232.1_1368, LOC112289245, lcl_NC_037256.1_prot_XP_024373873.1_1046, LOC112295892, Potri.002G069800, Potri.005G190500